AGORA2 Escherichia coli KTE38: Nucleotide interconversion
Organism: Escherichia coli KTE38
85 reactions and 73 genes.

1. 2,3-Cyclic UMP 3-nucleotidohydrolase, EC 3.1.4.16
   2,3-cyclic UMP(1-) + Water => 3-UMP(2-) + proton  (cytosol)
   Genes: WG7_RS19640

2. 2,3-Cyclic CMP 3-nucleotidohydrolase, EC 3.1.4.16
   2,3-Cyclic CMP + Water => 3-cmp + proton  (cytosol)
   Genes: WG7_RS19640

3. 2,3-Cyclic AMP 3-nucleotidohydrolase, EC 3.1.4.16
   2,3-Cyclic AMP + Water => 3-AMP(2-) + proton  (cytosol)
   Genes: WG7_RS19640

4. 2,3-Cyclic GMP 3-nucleotidohydrolase, EC 3.1.4.16
   2,3-Cyclic GMP + Water => 3-GMP + proton  (cytosol)
   Genes: WG7_RS19640

5. Adenylate Kinase, EC 2.7.4.3
   AMP + ATP <=> 2 ADP  (cytosol)
   Genes: 1169355.3.617_17.peg

6. Adentylate Kinase (GTP), EC 2.7.4.10, 2.7.4.4
   AMP + GTP <=> ADP + GDP  (cytosol)
   Genes: 1169355.3.617_17.peg

7. Adenylate Cyclase, EC 4.6.1.1
   ATP => 3,5-cyclic AMP(1-) + Diphosphate  (cytosol)
   Genes: (WG7_RS22040 or WP_000281727.1 or WG7_RS01100) or (WG7_RS22040 or WP_000281727.1 or WG7_RS01100)

8. 3, 5-Cyclic-Nucleotide Phosphodiesterase, EC 3.1.4.17, 3.1.4.53
   3,5-cyclic AMP(1-) + Water => AMP + proton  (cytosol)
   Genes: WG7_RS18145 or WG7_RS01195

9. ADPribose Diphosphatase, EC 3.6.1.13
   ADPribose + Water => AMP + 2 proton + alpha-D-Ribose 5-phosphate  (cytosol)
   Genes: WP_000917117.1 or WG7_RS01185

10. AMP nucleosidase, EC 3.2.2.4
   AMP + Water => Adenine + alpha-D-Ribose 5-phosphate  (cytosol)
   Genes: WP_001060231.1 or WG7_RS09385

11. adenine deaminase, EC 3.5.4.2
   Adenine + Water + proton => Hypoxanthine + Ammonium  (cytosol)
   Genes: WP_001572095.1 or WG7_RS22755

12. Purine-Nucleoside Phosphorylase (Adenosine), EC 2.4.2.1
   Adenosine + hydrogenphosphate <=> Adenine + alpha-D-Ribose 1-phosphate  (cytosol)
   Genes: WG7_RS25625 or WG7_RS04995 or (WP_000283882.1 or WP_000224879.1)

13. Purine-Nucleoside Phosphorylase (Xanthosine), EC 2.4.2.-, 2.4.2.1
   hydrogenphosphate + xanthosine <=> alpha-D-Ribose 1-phosphate + Xanthine  (cytosol)
   Genes: WG7_RS25625 or WG7_RS04995 or (WP_000224879.1 or WP_000283882.1)

14. Ap4A hydrolase, EC 3.6.1.41
   P(1),P(4)-bis(5-adenosyl) tetraphosphate(4-) + Water => 2 ADP + 2 proton  (cytosol)
   Genes: WG7_RS25275

15. 3, 5-Bisphosphate Nucleotidase, EC 3.1.3.7, 3.1.3.97
   Water + adenosine 3,5-bismonophosphate(4-) => AMP + hydrogenphosphate  (cytosol)
   Genes: WG7_RS19635

16. 3,5-Cyclic-nucleotide 5-nucleotidohydrolase
   3,5-Cyclic nucleotide + Water <=> Nucleoside 5-phosphate  (cytosol)
   Genes: WG7_RS18145 or WG7_RS01195

17. ATPcytidine 5-Phosphotransferase, EC 2.7.1.213, 2.7.1.48
   ATP + Cytidine => ADP + CMP + proton  (cytosol)
   Genes: WG7_RS08980 or WP_001295424.1 or (WP_001571829.1 or WG7_RS02790)

18. cytidine kinase (GTP), EC 2.7.1.213, 2.7.1.48
   Cytidine + GTP => CMP + GDP + proton  (cytosol)
   Genes: WG7_RS08980 or WP_001295424.1 or (WP_001571829.1 or WG7_RS02790)

19. Cytidylate Kinase (CMP), EC 2.7.4.14, 2.7.4.25
   ATP + CMP <=> ADP + CDP  (cytosol)
   Genes: WG7_RS06960 or WP_000125016.1

20. adenylate kinase (CTP)
   AMP + CTP <=> ADP + CDP  (cytosol)
   Genes: 1169355.3.617_17.peg

21. Nucleoside-Diphosphate Kinase (ATP:CDP), EC 2.7.4.6
   ATP + CDP <=> ADP + CTP  (cytosol)
   Genes: WG7_RS04155 or WP_000963841.1

22. dCTP deaminase, EC 3.5.4.13
   CTP + Water + proton => Ammonium + UTP  (cytosol)
   Genes: WP_001234777.1 or WG7_RS08985

23. CTP Synthase (NH3), EC 6.3.4.2
   ATP + Ammonium + UTP => ADP + CTP + 2 proton + hydrogenphosphate  (cytosol)
   Genes: WG7_RS02905 or (WP_000207680.1 or WG7_RS00515)

24. ribonucleoside-triphosphate reductase (CTP), EC 1.17.4.2
   CTP + Reduced thioredoxin => dCTP + Water + Oxidized thioredoxin  (cytosol)
   Genes: WG7_RS19520

25. adenylate kinase (dCTP)
   AMP + dCTP <=> ADP + dCDP  (cytosol)
   Genes: 1169355.3.617_17.peg

26. Cytidylate Kinase (dCMP), EC 2.7.4.13, 2.7.4.14, 2.7.4.25
   ATP + dCMP <=> ADP + dCDP  (cytosol)
   Genes: WG7_RS06960 or WP_000125016.1

27. Nucleoside-Diphosphate Kinase (ATP:dCDP), EC 2.7.4.6
   ATP + dCDP <=> ADP + dCTP  (cytosol)
   Genes: WG7_RS04155 or WP_000963841.1

28. dCTP deaminase, EC 3.5.4.13
   dCTP + Water + proton => dUTP + Ammonium  (cytosol)
   Genes: WG7_RS08985 or WP_001234777.1

29. adenylate kinase (dUTP)
   AMP + dUTP <=> ADP + dUDP  (cytosol)
   Genes: 1169355.3.617_17.peg

30. Nucleoside-Diphosphate Kinase (ATP:dUDP), EC 2.7.4.6
   ATP + dUDP <=> ADP + dUTP  (cytosol)
   Genes: WG7_RS04155 or WP_000963841.1

31. ATP:dUMP Phosphotransferase, EC 3.2.1.18
   ATP + dUMP <=> ADP + dUDP  (cytosol)
   Genes: WP_001295237.1 or WG7_RS22935 or WG7_RS20505

32. UTPcytidine 5-phosphotransferase, EC 2.7.1.48
   Cytidine + UTP => CMP + proton + UDP  (cytosol)
   Genes: WG7_RS08980 or WP_001295424.1 or (WP_001571829.1 or WG7_RS02790)

33. Nucleoside-Diphosphate Kinase (ATP:UDP), EC 2.7.4.6
   ATP + UDP <=> ADP + UTP  (cytosol)
   Genes: 1169355.3.3249_16.peg

34. ribonucleoside-triphosphate reductase (UTP), EC 1.17.4.2
   Reduced thioredoxin + UTP => dUTP + Water + Oxidized thioredoxin  (cytosol)
   Genes: WG7_RS19520

35. Uridine triphosphate:AMP phosphotransferase, EC 2.7.4.10
   AMP + UTP <=> ADP + UDP  (cytosol)
   Genes: 1169355.3.617_17.peg

36. Ribonucleoside-Diphosphate Reductase (CDP), EC 1.17.4.1
   CDP + Reduced thioredoxin => dCDP + Water + Oxidized thioredoxin  (cytosol)
   Genes: WG7_RS05795 or (WG7_RS03450 and WG7_RS03445 and WG7_RS03455) or WG7_RS05800

37. Deoxyguanylate Kinase (dGMP:ATP), EC 2.7.4.12, 2.7.4.13, 2.7.4.8
   ATP + dGMP <=> ADP + dGDP  (cytosol)
   Genes: (WP_001295237.1 or WG7_RS22935 or WG7_RS20505) or (WP_001295237.1 or WG7_RS22935 or WG7_RS20505)

38. adenylate kinase (dGTP)
   AMP + dGTP <=> ADP + dGDP  (cytosol)
   Genes: 1169355.3.617_17.peg

39. Nucleoside-Diphosphate Kinase (ATP:dGDP), EC 2.7.4.6
   ATP + dGDP <=> ADP + dGTP  (cytosol)
   Genes: WG7_RS04155 or WP_000963841.1

40. Nucleoside triphosphate tripolyhydrolase, EC 3.1.5.1
   dGTP + Water => Deoxyguanosine + triphosphate(5-)  (cytosol)
   Genes: WP_000057070.1

41. adenylate kinase (Inorganic triphosphate), EC 2.7.4.3
   AMP + triphosphate(5-) <=> ADP + Diphosphate  (cytosol)
   Genes: WG7_RS16450 or WP_001220233.1

42. Deoxyuridine Kinase (ATP:Deoxyuridine), EC 2.7.1.145, 2.7.1.21
   ATP + Deoxyuridine => ADP + dUMP + proton  (cytosol)
   Genes: (WG7_RS08425 or WP_000068076.1) or WP_001173653.1

43. Thymidylate Synthase, EC 2.1.1.45
   dUMP + 5,10-Methylenetetrahydrofolate => 7,8-Dihydrofolate + dTMP  (cytosol)
   Genes: 1169355.3.3569_20.peg

44. DTMP Kinase, EC 2.7.4.12, 2.7.4.13, 2.7.4.9
   ATP + dTMP => ADP + dTDP  (cytosol)
   Genes: WG7_RS07805 or WP_001257007.1

45. adenylate kinase (dTTP)
   AMP + dTTP <=> ADP + dTDP  (cytosol)
   Genes: 1169355.3.617_17.peg

46. Nucleoside-Diphosphate Kinase (ATP:dTDP), EC 2.7.4.6
   ATP + dTDP <=> ADP + dTTP  (cytosol)
   Genes: WG7_RS04155 or WP_000963841.1

47. Deoxyuridine Phosphorylase, EC 2.4.2.1, 2.4.2.2, 2.4.2.3, 2.4.2.4
   Deoxyuridine + hydrogenphosphate <=> 2-Deoxy-D-ribose 1-phosphate + uracil  (cytosol)
   Genes: WG7_RS25625 or (WP_000224879.1 or WP_000283882.1)

48. guanosine-5-triphosphate,3-diphosphate diphosphatase, EC 3.6.1.40
   Guanosine 3-diphosphate 5-triphosphate + Water => proton + hydrogenphosphate + Guanosine 3,5-bis(diphosphate)  (cytosol)
   Genes: WP_001572132.1 or WG7_RS22185

49. guanosine-3,5-bis(diphosphate) 3-diphosphatase, EC 3.1.7.2
   Water + Guanosine 3,5-bis(diphosphate) => GDP + Diphosphate  (cytosol)
   Genes: WG7_RS02885 or WG7_RS22925

50. Inosine hydrolase, EC 3.2.2.8
   Water + Inosine => Hypoxanthine + D-ribose  (cytosol)
   Genes: (WG7_RS25380 or WG7_RS06175) or WP_001114544.1

51. Nucleoside-Diphosphate Kinase (ATP:GDP), EC 2.7.4.6
   ATP + GDP <=> ADP + GTP  (cytosol)
   Genes: WG7_RS04155 or WP_000963841.1

52. Nucleoside-Diphosphate Kinase (ATP:DIDP), EC 2.7.4.6
   ATP + dIDP <=> ADP + dITP(4-)  (cytosol)
   Genes: WP_000963841.1

53. ATP:nucleoside-phosphate phosphotransferase
   ATP + Nucleoside phosphate <=> ADP + Nucleoside diphosphate  (cytosol)
   Genes: WP_001295237.1 or WG7_RS22935 or WG7_RS20505

54. 5-Nucleotidase (dAMP), EC 3.1.3.5, 3.1.3.89
   dAMP(2-) + Water => 2-deoxyadenosine + hydrogenphosphate  (cytosol)
   Genes: WG7_RS21315 or WG7_RS16415

55. Deoxyadenosine Deaminase, EC 3.5.4.4
   2-deoxyadenosine + Water + proton => Deoxyinosine + Ammonium  (cytosol)
   Genes: WG7_RS11640 or WP_001571489.1

56. 5-Nucleotidase (AMP), EC 3.1.3.5
   AMP + Water => Adenosine + hydrogenphosphate  (cytosol)
   Genes: WG7_RS21315 or WG7_RS16415

57. Adenosine Kinase, EC 2.7.1.20, 2.7.1.74
   Adenosine + ATP => ADP + AMP + proton  (cytosol)
   Genes: WG7_RS25025 or WP_001269517.1

58. 5-Nucleotidase (dGMP), EC 3.1.3.5, 3.1.3.89
   dGMP + Water => Deoxyguanosine + hydrogenphosphate  (cytosol)
   Genes: WG7_RS21315 or WG7_RS16415

59. 3, 5-Cyclic-Nucleotide Phosphodiesterase, EC 3.1.4.17, 3.1.4.35
   3,5-cyclic GMP(1-) + Water => GMP + proton  (cytosol)
   Genes: WG7_RS01195 or WG7_RS18145

60. Guanylate Kinase (GMP:ATP), EC 2.7.4.8
   ATP + GMP <=> ADP + GDP  (cytosol)
   Genes: (WP_001295237.1 or WG7_RS20505 or WG7_RS22935) or (WP_001295237.1 or WG7_RS20505 or WG7_RS22935)

61. guanylate kinase (GMPdATP), EC 2.7.4.8
   dATP + GMP <=> dADP + GDP  (cytosol)
   Genes: WG7_RS22935 or WG7_RS20505 or WP_001295237.1

62. adenylate kinase (dATP)
   AMP + dATP <=> ADP + dADP  (cytosol)
   Genes: 1169355.3.617_17.peg

63. Nucleoside-Diphosphate Kinase (ATP:dADP), EC 2.7.4.6
   ATP + dADP <=> ADP + dATP  (cytosol)
   Genes: WG7_RS04155 or WP_000963841.1

64. ATP:AMP Phosphotransferase Ec:2.7.4.11
   ATP + dAMP(2-) <=> ADP + dADP  (cytosol)
   Genes: WG7_RS16450 or WP_001220233.1

65. GMP Reductase, EC 1.7.1.7
   GMP + 2 proton + Nicotinamide adenine dinucleotide phosphate - reduced => IMP + Nicotinamide adenine dinucleotide phosphate + Ammonium  (cytosol)
   Genes: 1169355.3.231.peg

66. Adenylosuccinate Synthase, EC 6.3.4.4
   L-aspartate + GTP + IMP => N6-(1,2-Dicarboxyethyl)-AMP + GDP + 2 proton + hydrogenphosphate  (cytosol)
   Genes: 1169355.3.5182.peg

67. IMP Dehydrogenase, EC 1.1.1.205
   Water + IMP + Nicotinamide adenine dinucleotide => proton + Nicotinamide adenine dinucleotide - reduced + Xanthosine 5-phosphate  (cytosol)
   Genes: 1169355.3.3234_19.peg

68. GMP Synthase, EC 6.3.5.2
   ATP + L-glutamine + Water + Xanthosine 5-phosphate => AMP + L-glutamate + GMP + 2 proton + Diphosphate  (cytosol)
   Genes: 1169355.3.3235_17.peg

69. 5-Nucleotidase (GMP), EC 3.1.3.5
   GMP + Water => Guanosine + hydrogenphosphate  (cytosol)
   Genes: WG7_RS21315 or WG7_RS16415

70. Guanosine ribohydrolase, EC 3.2.2.1
   Guanosine + Water => Guanine + D-ribose  (cytosol)
   Genes: WG7_RS25380 or WG7_RS06175

71. guanosine kinase, EC 2.7.1.73
   ATP + Guanosine => ADP + GMP + proton  (cytosol)
   Genes: WG7_RS16435

72. Guanosine Aminohydrolase, EC 3.5.4.15
   Guanosine + Water + proton <=> Ammonium + xanthosine  (cytosol)
   Genes: WG7_RS09180

73. Xanthosine hydrolase, EC 3.2.2.8
   Water + xanthosine => D-ribose + Xanthine  (cytosol)
   Genes: WG7_RS06175 or WG7_RS25380

74. 5-Nucleotidase (XMP), EC 3.1.3.5
   Water + Xanthosine 5-phosphate => hydrogenphosphate + xanthosine  (cytosol)
   Genes: WG7_RS16415 or WG7_RS21315

75. Ribonucleoside-Diphosphate Reductase (ADP), EC 1.17.4.1
   ADP + Reduced thioredoxin => dADP + Water + Oxidized thioredoxin  (cytosol)
   Genes: WG7_RS05795 or (WG7_RS03450 and WG7_RS03455 and WG7_RS03445) or WG7_RS05800

76. Ribonucleoside-Diphosphate Reductase (GDP), EC 1.17.4.1
   GDP + Reduced thioredoxin => dGDP + Water + Oxidized thioredoxin  (cytosol)
   Genes: WG7_RS05795 or (WG7_RS03450 and WG7_RS03455 and WG7_RS03445) or WG7_RS05800

77. Ribonucleoside-Diphosphate Reductase (UDP), EC 1.17.4.1
   Reduced thioredoxin + UDP => dUDP + Water + Oxidized thioredoxin  (cytosol)
   Genes: WG7_RS05795 or (WG7_RS03445 and WG7_RS03455 and WG7_RS03450) or WG7_RS05800

78. ribonucleoside-triphosphate reductase (ATP), EC 1.17.4.2
   ATP + Reduced thioredoxin => dATP + Water + Oxidized thioredoxin  (cytosol)
   Genes: WG7_RS19520

79. ribonucleoside-triphosphate reductase (GTP), EC 1.17.4.2
   GTP + Reduced thioredoxin => dGTP + Water + Oxidized thioredoxin  (cytosol)
   Genes: WG7_RS19520

80. Sulfate Adenylyltransferase, EC 2.7.7.4
   ATP + proton + sulfate => 5-adenylyl sulfate(2-) + Diphosphate  (cytosol)
   Genes: 1169355.3.3481_9.peg or 1169355.3.3482_10.peg

81. Adenylyl-Sulfate Kinase, EC 2.7.1.25
   5-adenylyl sulfate(2-) + ATP => ADP + proton + Phosphoadenosine phosphosulfate  (cytosol)
   Genes: 1169355.3.3480.peg

82. Thymidine Kinase (ATP:Thymidine), EC 2.7.1.145, 2.7.1.21
   ATP + Thymidine => ADP + dTMP + proton  (cytosol)
   Genes: (WP_000068076.1 or WG7_RS08425) or WP_001173653.1

83. UMP Kinase, EC 2.7.4.14, 2.7.4.22, 2.7.4.4
   ATP + UMP <=> ADP + UDP  (cytosol)
   Genes: (WG7_RS16450 or WP_001220233.1) or (WG7_RS22935 or WG7_RS20505 or WP_001295237.1)

84. ITPcytidine 5-phosphotransferase, EC 2.7.4.14
   Cytidine + ITP(3-) => CMP + proton + IDP(3-)  (cytosol)
   Genes: (WP_000125016.1 or WG7_RS06960) or (WG7_RS02790 or WP_001571829.1)

85. Nucleoside-Diphosphate Kinase (ATP:IDP), EC 2.7.4.6
   ATP + IDP(3-) <=> ADP + ITP(3-)  (cytosol)
   Genes: WG7_RS04155 or WP_000963841.1

Genes: WG7_RS19640, WP_001572095.1, WG7_RS22755, 1169355.3.617_17.peg, WG7_RS16450, WP_001220233.1, WG7_RS22040, WP_000281727.1, WG7_RS01100, WG7_RS25025, WP_001269517.1, WP_000917117.1, WG7_RS01185, 1169355.3.3480.peg, 1169355.3.5182.peg, WP_001060231.1, WG7_RS09385, WG7_RS25275, WG7_RS19635, WG7_RS18145, WG7_RS01195, WG7_RS02905, WP_000207680.1, WG7_RS00515, WG7_RS08980, WP_001295424.1, WP_001571829.1, WG7_RS02790, WP_000125016.1, WG7_RS06960, WG7_RS11640, WP_001571489.1, WG7_RS08985, WP_001234777.1, WP_001295237.1, WG7_RS22935, WG7_RS20505, WG7_RS07805, WP_001257007.1, WG7_RS08425, WP_000068076.1, WP_001173653.1, WG7_RS25625, WP_000224879.1, WP_000283882.1, 1169355.3.231.peg, 1169355.3.3235_17.peg, WG7_RS25380, WG7_RS06175, WG7_RS16435, WP_001572132.1, WG7_RS22185, 1169355.3.3234_19.peg, WP_001114544.1, WG7_RS04155, WP_000963841.1, 1169355.3.3249_16.peg, WG7_RS16415, WG7_RS21315, WP_000057070.1, WG7_RS02885, WG7_RS22925, WG7_RS04995, WG7_RS05795, WG7_RS03450, WG7_RS03455, WG7_RS03445, WG7_RS05800, WG7_RS19520, 1169355.3.3481_9.peg, 1169355.3.3482_10.peg, 1169355.3.3569_20.peg, WG7_RS09180